AGORA2 Helicobacter pylori Cuz20: O-glycan degradation
Organism: Helicobacter pylori Cuz20
4 reactions and 1 gene.
Reactions are grouped by the subsystem they have in other AGORA2 strains.

reaction | equation | compartment | EC | gene rule | PMID
GD1BS: GD1b synthase | CMP-N-acetyl-beta-neuraminate(2-) + ganglioside GM1 <-> CMP + GD1b + H+ | cytoplasm | - | HPCU_RS04720 | -
GD2S: GD2 synthase | N-Acetyl-D-galactosaminyl-1,4-beta-N-acetylneuraminyl-2,3-alpha-D- galactosyl-1,4-beta-D-glucosylceramide + CMP-N-acetyl-beta-neuraminate(2-) <-> CMP + GD2 + H+ | cytoplasm | - | HPCU_RS04720 | -
GQ1S: GQ1 synthase | CMP-N-acetyl-beta-neuraminate(2-) + GT1a <-> CMP + GQ1 + H+ | cytoplasm | - | HPCU_RS04720 | -
GT1BS: GT1b synthase | CMP-N-acetyl-beta-neuraminate(2-) + N-acetylneuraminosyl-D-galactosyl-N-acetyl-D-galactosaminyl-(N-acetylneuraminosyl)-D-galactosyl-D-glucosylceramide dianion <-> CMP + GT1b + H+ | cytoplasm | - | HPCU_RS04720 | -